One subsystem of blankName (saracardoso/Metabolic_Models), a genome-scale metabolic model of Homo sapiens: 572 reactions and 55 genes (part 2 of 4).

145. uptake of 3-alpha-5-beta-dihydroxy pravastatin by hepatocytes
   HCO3- [cytosol] + 3'-alpha,5'beta-dihydroxy-pravastatin / 3'-alpha5'beta6'beta-trihydroxy pravastatin [extracellular] → HCO3- [extracellular] + 3'-alpha,5'beta-dihydroxy-pravastatin / 3'-alpha5'beta6'beta-trihydroxy pravastatin [cytosol]
   Genes: SLCO1B1 or SLCO2B1
   Evidence: PMID 17177112 Closed in the default model.

146. oxidation of pravastatin to 3-hydroxy pravastatin in hepatocytes, EC 1.14.13.-, 1.14.13.30
   H+ + NADPH + O2 + pravastatin → H2O + NADP+ + 3'-S-hydroxy-pravastatin  (endoplasmic reticulum)
   Genes: CYP3A4 or CYP4F2 or CYP4F3
   Evidence: PMID 9929499, 1680649, 9804052, 11192473 Closed in the default model.

147. 3HPVSitr
   3'-S-hydroxy-pravastatin [endoplasmic reticulum] → 3'-S-hydroxy-pravastatin [cytosol] Closed in the default model.

148. efflux of 3-S-hydroxy-pravastatin into bile
   ATP [cytosol] + H2O [cytosol] + 3'-S-hydroxy-pravastatin [cytosol] → ADP [cytosol] + H+ [cytosol] + Pi [cytosol] + 3'-S-hydroxy-pravastatin [extracellular]
   Genes: ABCC2 or ABCB11 or ABCG2
   Evidence: PMID 16714062, 17177112 Closed in the default model.

149. 3-hydroxy pravastatin exit into portal blood
   3'-S-hydroxy-pravastatin [cytosol] ⇌ 3'-S-hydroxy-pravastatin [extracellular]
   Evidence: PMID 11192473

150. uptake of 3-hydroxy pravastatin by hepatocytes
   HCO3- [cytosol] + 3'-S-hydroxy-pravastatin [extracellular] → HCO3- [extracellular] + 3'-S-hydroxy-pravastatin [cytosol]
   Genes: SLCO1B1 or SLCO2B1
   Evidence: PMID 17177112 Closed in the default model.

151. 3HPVSCOAhc
   ATP + CoA + 3'-S-hydroxy-pravastatin → AMP + PPi + 3'-S-hydroxy-pravastatin-CoA  (cytosol)

152. 3HPVSCOAitm
   3'-S-hydroxy-pravastatin-CoA [mitochondria] ⇌ 3'-S-hydroxy-pravastatin-CoA [cytosol]

153. 3HPVSCOAitx
   3'-S-hydroxy-pravastatin-CoA [cytosol] → 3'-S-hydroxy-pravastatin-CoA [peroxisome] Closed in the default model.

154. beta oxidation of 3-S-hydroxy-pravastatin-CoA to tetranor-CoA in hepatocytes, peroxisomes, EC 1.3.3.6, 4.2.1.17, 1.1.1.35, 2.3.1.16
   2 CoA + 2 H2O + 2 NAD+ + O2 + 3'-S-hydroxy-pravastatin-CoA → 2 acetyl-CoA + 2 H+ + 2 H2O2 + 2 NADH + 3'-S-hydroxy-pravastatin-tetranor-CoA  (peroxisome)
   Genes: ACAA1 or EHHADH or HSD17B4 or ACOX1
   Evidence: PMID 1680649 Closed in the default model.

155. 3HPVSTETCOAitx
   3'-S-hydroxy-pravastatin-tetranor-CoA [peroxisome] → 3'-S-hydroxy-pravastatin-tetranor-CoA [cytosol] Closed in the default model.

156. oxidation of pravastatin to desacyl pravastatin in hepatocytes, EC 1.14.13.-
   6 H+ + NADPH + 5 SAH + pravastatin → 2 H2O + NADP+ + 5 SAM + desacyl dehydro-pravastatin  (endoplasmic reticulum)
   Genes: CYP3A4
   Evidence: PMID 9929499, 1680649, 9804052, 11192474

157. DSPVSitr
   desacyl dehydro-pravastatin [endoplasmic reticulum] ⇌ desacyl dehydro-pravastatin [cytosol]

158. efflux of desacyl dehydro-pravastatin into bile
   ATP [cytosol] + H2O [cytosol] + desacyl dehydro-pravastatin [cytosol] → ADP [cytosol] + H+ [cytosol] + Pi [cytosol] + desacyl dehydro-pravastatin [extracellular]
   Genes: ABCC2 or ABCB11 or ABCG2
   Evidence: PMID 16714062, 17177112 Closed in the default model.

159. exit of desacyl dehydro-pravastatin into hepatic vein
   desacyl dehydro-pravastatin [cytosol] ⇌ desacyl dehydro-pravastatin [extracellular]
   Evidence: PMID 1680649, 11192473, 9804052, 16714062, 18563955

160. glucuronidation of pravastatin in hepatocytes
   UDP-glucuronate + pravastatin → H+ + UDP + pravastatin glucuronide  (endoplasmic reticulum)
   Evidence: PMID 1680649, 11950779 Closed in the default model.

161. PVSGLUCitr
   pravastatin glucuronide [endoplasmic reticulum] → pravastatin glucuronide [cytosol] Closed in the default model.

162. efflux of pravastatin glucuronide into bile
   ATP [cytosol] + H2O [cytosol] + pravastatin glucuronide [cytosol] → ADP [cytosol] + H+ [cytosol] + Pi [cytosol] + pravastatin glucuronide [extracellular]
   Genes: ABCC2 or ABCB11 or ABCG2
   Evidence: PMID 16714062, 17177112 Closed in the default model.

163. exit of pravastatin glucuronide into hepatic vein
   pravastatin glucuronide [cytosol] → pravastatin glucuronide [extracellular]
   Evidence: PMID 1680649, 11192473, 9804052, 16714062, 18563955 Closed in the default model.

164. formation of triol metabolite of pravastatin in hepatocytes, EC 1.14.13.-
   2 H+ + 2 NADPH + 2 O2 + pravastatin → H2O2 + 2 NADP+ + triol metabolite of pravastatin  (endoplasmic reticulum)
   Genes: CYP3A4
   Evidence: PMID 9929499, 1680649, 9804052, 11192474 Closed in the default model.

165. oxidation of triol metabolite to 3-keto-5,6,-dihydroxy-pravastatin in hepatocytes, EC 1.14.13.-
   H+ + NADPH + O2 + triol metabolite of pravastatin → 2 H2O + NADP+ + 3-keto-5,6,-dihydroxy-pravastatin  (endoplasmic reticulum)
   Genes: CYP3A4
   Evidence: PMID 9929499, 1680649, 9804052, 11192474 Closed in the default model.

166. 56DHPVSitr
   3-keto-5,6,-dihydroxy-pravastatin [endoplasmic reticulum] → 3-keto-5,6,-dihydroxy-pravastatin [cytosol] Closed in the default model.

167. efflux of 3-keto-5,6,-dihydroxy-pravastatin into bile
   ATP [cytosol] + H2O [cytosol] + 3-keto-5,6,-dihydroxy-pravastatin [cytosol] → ADP [cytosol] + H+ [cytosol] + Pi [cytosol] + 3-keto-5,6,-dihydroxy-pravastatin [extracellular]
   Genes: ABCC2 or ABCB11 or ABCG2
   Evidence: PMID 16714062, 17177112 Closed in the default model.

168. exit of 3-keto-5,6,-dihydroxy-pravastatin into hepatic vein
   3-keto-5,6,-dihydroxy-pravastatin [cytosol] → 3-keto-5,6,-dihydroxy-pravastatin [extracellular]
   Evidence: PMID 1680649, 11192473, 9804052, 16714062, 18563955 Closed in the default model.

169. TRIPVSitr
   triol metabolite of pravastatin [endoplasmic reticulum] → triol metabolite of pravastatin [cytosol] Closed in the default model.

170. efflux of triol metabolite of pravastatin into bile
   ATP [cytosol] + H2O [cytosol] + triol metabolite of pravastatin [cytosol] → ADP [cytosol] + H+ [cytosol] + Pi [cytosol] + triol metabolite of pravastatin [extracellular]
   Genes: ABCC2 or ABCB11 or ABCG2
   Evidence: PMID 16714062, 17177112 Closed in the default model.

171. exit of triol metabolite of pravastatin into hepatic vein
   triol metabolite of pravastatin [cytosol] → triol metabolite of pravastatin [extracellular]
   Evidence: PMID 1680649, 11192473, 9804052, 16714062, 18563955 Closed in the default model.

172. exit of rosuvastatin into hepatic vein
   rosuvastatin [cytosol] → rosuvastatin [extracellular]
   Evidence: PMID 11256847, 14693307 Closed in the default model.

173. RSVitr
   rosuvastatin [cytosol] → rosuvastatin [endoplasmic reticulum] Closed in the default model.

174. demethylation of rosuvastatin in hepatocytes, EC 1.14.13.-
   H+ + NADPH + O2 + 2 SAH + rosuvastatin → H2O2 + NADP+ + 2 SAM + N-desmethyl-rosuvastatin  (endoplasmic reticulum)
   Genes: CYP2C9 or CYP2C19
   Evidence: PMID 14693307, 11256847, 22108655 Closed in the default model.

175. glucuronidation of rosuvastatin in hepatocytes
   2 UDP-glucuronate + rosuvastatin → 2 UDP + rosuvastatin-glucuronide  (endoplasmic reticulum)
   Evidence: PMID 14693307, 11256847, 22108655 Closed in the default model.

176. spontaneous conversion to rosuvastatin-5S-lactone in hepatocytes
   rosuvastatin-glucuronide → 2 glucuronate + rosuvastatin-5S-lactone  (endoplasmic reticulum)
   Evidence: PMID 14693307, 11256847, 22108655, 11950779, 15801541 Closed in the default model.

177. beta-glucuronidase of rosuvastatin-glucuronide in hepatocytes
   2 H2O + rosuvastatin-glucuronide → 2 glucuronate + 2 H+ + rosuvastatin  (endoplasmic reticulum)
   Evidence: PMID 14693307, 11256847, 22108655, 11950779, 15801541 Closed in the default model.

178. efflux of thiomethyl-sulphoxide-acetaminophen-glucuronide into hepatic vein
   ATP [cytosol] + H2O [cytosol] + thiomethyl-sulphoxide-acetaminophen-glucuronide [cytosol] → ADP [cytosol] + H+ [cytosol] + Pi [cytosol] + thiomethyl-sulphoxide-acetaminophen-glucuronide [extracellular]
   Evidence: PMID 1026559, 11215692 Closed in the default model.

179. 3ISPVSitr
   3-alpha-iso-pravastatin [endoplasmic reticulum] → 3-alpha-iso-pravastatin [cytosol] Closed in the default model.

180. 3OHACMPitr
   3-hydroxy-acetaminophen [cytosol] → 3-hydroxy-acetaminophen [endoplasmic reticulum] Closed in the default model.

181. 5OHFVSGLUitr
   5-hydroxy-fluvastatin-glucuronide [cytosol] → 5-hydroxy-fluvastatin-glucuronide [endoplasmic reticulum] Closed in the default model.

182. 6CSMVitr
   6'-beta-carboxy-simvastatin-lactone form [cytosol] → 6'-beta-carboxy-simvastatin-lactone form [endoplasmic reticulum] Closed in the default model.

183. 6HMSMVitr
   6'-beta-hydroxy-methyl-simvastatin-lactone form [cytosol] → 6'-beta-hydroxy-methyl-simvastatin-lactone form [endoplasmic reticulum] Closed in the default model.

184. 6OHFVSitr
   6-hydroxy-fluvastatin [cytosol] → 6-hydroxy-fluvastatin [endoplasmic reticulum] Closed in the default model.

185. 6OHFVSGLUitr
   6-hydroxy-fluvastatin-glucuronide [cytosol] → 6-hydroxy-fluvastatin-glucuronide [endoplasmic reticulum] Closed in the default model.

186. AM1ACCSitr
   AM1Ac (cyclosporine) [cytosol] → AM1Ac (cyclosporine) [endoplasmic reticulum] Closed in the default model.

187. AM1CGLCitr
   AM1c-glucuronide (cyclosporine) [cytosol] → AM1c-glucuronide (cyclosporine) [endoplasmic reticulum] Closed in the default model.

188. CARIBUPGLU_Sitr
   S-carboxy ibuprofen glucuronide [cytosol] → S-carboxy ibuprofen glucuronide [endoplasmic reticulum] Closed in the default model.

189. CRVSM31itr
   cerivastatin-M31 [cytosol] → cerivastatin-M31 [endoplasmic reticulum] Closed in the default model.

190. DEOXFVSitx
   deoxy-fluvastatin-dinor [cytosol] → deoxy-fluvastatin-dinor [peroxisome] Closed in the default model.

191. DESFVSitr
   N-desisopropyl-fluvastatin [cytosol] → N-desisopropyl-fluvastatin [endoplasmic reticulum] Closed in the default model.

192. EPOXTACitr
   31-O-Desmethyl,19-Hydroxy,37, 39-Epoxy-tacrolimus [cytosol] → 31-O-Desmethyl,19-Hydroxy,37, 39-Epoxy-tacrolimus [endoplasmic reticulum] Closed in the default model.

193. FVSTETitr
   des-isopropyl-dihydro-fluvastatin-tetranor [cytosol] → des-isopropyl-dihydro-fluvastatin-tetranor [endoplasmic reticulum] Closed in the default model.

194. glucuronidation of des-isopropyl-dihydro-fluvastatin-tetranor
   UDP-glucuronate + des-isopropyl-dihydro-fluvastatin-tetranor → H+ + UDP + des-isopropyl-dihydro-fluvastatin-tetranor-glucuronide  (endoplasmic reticulum)
   Evidence: PMID 8104114 Closed in the default model.

195. FVSTETGLUitr
   des-isopropyl-dihydro-fluvastatin-tetranor-glucuronide [cytosol] → des-isopropyl-dihydro-fluvastatin-tetranor-glucuronide [endoplasmic reticulum] Closed in the default model.

196. GLC3MEACPitr
   glucuronide-conjugate of 3-methoxy-acetaminophen [cytosol] → glucuronide-conjugate of 3-methoxy-acetaminophen [endoplasmic reticulum] Closed in the default model.

197. GTACMPitr
   glucuronide-thiomethyl-acetaminophen conjugate [cytosol] → glucuronide-thiomethyl-acetaminophen conjugate [endoplasmic reticulum] Closed in the default model.

198. LSTN1GLUCitr
   Losartan-N1-glucuronide [cytosol] → Losartan-N1-glucuronide [endoplasmic reticulum] Closed in the default model.

199. LSTNM1itr
   Losartan-M1 [cytosol] → Losartan-M1 [endoplasmic reticulum] Closed in the default model.

200. LSTNM2itr
   Losartan-M2 [cytosol] → Losartan-M2 [endoplasmic reticulum] Closed in the default model.

201. LSTNM4itr
   Losartan-M4 (glucuronide derivative) [cytosol] → Losartan-M4 (glucuronide derivative) [endoplasmic reticulum] Closed in the default model.

202. LSTNM5itr
   Losartan-M5 [cytosol] → Losartan-M5 [endoplasmic reticulum] Closed in the default model.

203. NDERSVitr
   N-desmethyl-rosuvastatin [cytosol] → N-desmethyl-rosuvastatin [endoplasmic reticulum] Closed in the default model.

204. PTVSTM3itr
   pitavastatin-M3 [cytosol] → pitavastatin-M3 [endoplasmic reticulum] Closed in the default model.

205. RSVLACitr
   rosuvastatin-5S-lactone [cytosol] → rosuvastatin-5S-lactone [endoplasmic reticulum] Closed in the default model.

206. TMDM3itr
   Torasemide-M3 [cytosol] → Torasemide-M3 [endoplasmic reticulum] Closed in the default model.

207. TMDM5itr
   Torasemide-M5 [cytosol] → Torasemide-M5 [endoplasmic reticulum] Closed in the default model.

208. TSACMGLUCitr
   thiomethyl-sulphoxide-acetaminophen-glucuronide [cytosol] → thiomethyl-sulphoxide-acetaminophen-glucuronide [endoplasmic reticulum] Closed in the default model.

209. H2O2itr
   H2O2 [endoplasmic reticulum] → H2O2 [cytosol] Closed in the default model.

210. UDPRIBc
   H2O + NAD+ + UDP-glucuronate → CO2 + NADH + udp-ribose  (cytosol) Closed in the default model.

211. PAPSitr
   PAPS [endoplasmic reticulum] → PAPS [cytosol] Closed in the default model.

212. sulphation of acetaminophen in hepatocytes, EC 2.8.2.1
   PAPS + acetaminophen/paracetamol → H+ + PAP + sulphate-conjugate-acetaminophen  (cytosol)
   Genes: SULT1A1
   Evidence: PMID 2088871, 11535246, 9194521, 11215692 Closed in the default model.

213. efflux of acetaminophen-sulphate into hepatic vein
   ATP [cytosol] + H2O [cytosol] + sulphate-conjugate-acetaminophen [cytosol] → ADP [cytosol] + H+ [cytosol] + Pi [cytosol] + sulphate-conjugate-acetaminophen [extracellular]
   Genes: ABCC3 or ABCC4
   Evidence: PMID 17640958 Closed in the default model.

214. conjugation of cyclosporine with sulphate for excretion in hepatocytes
   PAPS + cyclosporine → H+ + PAP + cyclosporine-sulphate  (cytosol)
   Evidence: PMID 8361996 Closed in the default model.

215. efflux of cyclosporine-sulphate into bile
   ATP [cytosol] + H2O [cytosol] + cyclosporine-sulphate [cytosol] → ADP [cytosol] + H+ [cytosol] + Pi [cytosol] + cyclosporine-sulphate [extracellular]
   Evidence: PMID 8361996, 8595701, 3276417, 1788988 Closed in the default model.

216. efflux of cyclosporine-sulphate into hepatic vein
   cyclosporine-sulphate [cytosol] → cyclosporine-sulphate [extracellular]
   Evidence: PMID 8361996, 8595701, 3276417, 1788988 Closed in the default model.

217. sulphation of thiomethyl-acetaminophen conjugate in hepatocytes
   PAPS + thiomethyl-conjugate-acetaminophen → H+ + PAP + sulphate-conjugate of thiomethyl-acetaminophen  (cytosol)
   Evidence: PMID 1026559 Closed in the default model.

218. efflux of sulphate-thiomethyl-acetaminophen conjugate into hepatic vein
   ATP [cytosol] + H2O [cytosol] + sulphate-conjugate of thiomethyl-acetaminophen [cytosol] → ADP [cytosol] + H+ [cytosol] + Pi [cytosol] + sulphate-conjugate of thiomethyl-acetaminophen [extracellular]
   Evidence: PMID 1026559, 11215692 Closed in the default model.

219. sulphation of thiomethyl-sulphoxide-conjugate of acetaminophen in hepatocytes
   PAPS + thiomethyl-sulphoxide-conjugate-acetaminophen → H+ + PAP + thiomethyl-sulphoxide-acetaminophen-sulphate  (cytosol)
   Evidence: PMID 1026559 Closed in the default model.

220. efflux of thiomethyl-sulphoxide-acetaminophen-sulphate into hepatic vein
   ATP [cytosol] + H2O [cytosol] + thiomethyl-sulphoxide-acetaminophen-sulphate [cytosol] → ADP [cytosol] + H+ [cytosol] + Pi [cytosol] + thiomethyl-sulphoxide-acetaminophen-sulphate [extracellular]
   Evidence: PMID 1026559, 11215692 Closed in the default model.

221. oxidation of tacrolimus in hepatocytes, EC 1.14.13.-, 1.14.14.1
   H+ + NADPH + O2 + Tacrolimus → H2O + NADP+ + 12-HT or M-VI, 12-hydroxy tacrolimus  (endoplasmic reticulum)
   Genes: CYP3A5 or CYP3A4
   Evidence: PMID 16501005, 12190331, 7536652, 1382896, 17965516 Closed in the default model.

222. 12HTACRitr
   12-HT or M-VI, 12-hydroxy tacrolimus [endoplasmic reticulum] → 12-HT or M-VI, 12-hydroxy tacrolimus [cytosol] Closed in the default model.

223. efflux of 12-hydroxy tacrolimus into intestinal lumen by ABC transporter
   ATP [cytosol] + H2O [cytosol] + 12-HT or M-VI, 12-hydroxy tacrolimus [cytosol] → ADP [cytosol] + H+ [cytosol] + Pi [cytosol] + 12-HT or M-VI, 12-hydroxy tacrolimus [extracellular]
   Evidence: PMID 12190331 Closed in the default model.

224. exit of 12-hydroxy tacrolimus into portal blood
   12-HT or M-VI, 12-hydroxy tacrolimus [cytosol] → 12-HT or M-VI, 12-hydroxy tacrolimus [extracellular]
   Evidence: PMID 12676880, 8732283, 12676880 Closed in the default model.

225. demethylation of 13-O-desmethyl-tacrolimus to 13,31-O-Didesmethyl-tacrolimus in hepatocytes
   H+ + SAH + 13-O-desmethyl tacrolimus, 13-DMT or M-I → SAM + 13,31-O-Didesmethyl-tacrolimus  (endoplasmic reticulum)
   Evidence: PMID 12190331, 7536652, 17965516 Closed in the default model.

226. 13HTACRitr
   13,31-O-Didesmethyl-tacrolimus [endoplasmic reticulum] → 13,31-O-Didesmethyl-tacrolimus [cytosol] Closed in the default model.

227. efflux of 13,31-O-Didesmethyl-tacrolimus into bile
   ATP [cytosol] + H2O [cytosol] + 13,31-O-Didesmethyl-tacrolimus [cytosol] → ADP [cytosol] + H+ [cytosol] + Pi [cytosol] + 13,31-O-Didesmethyl-tacrolimus [extracellular]
   Evidence: PMID 10348790, 17965516, 12190331, 7534100 Closed in the default model.

228. exit of 13,31-O-Didesmethyl-tacrolimus into hepatic vein
   13,31-O-Didesmethyl-tacrolimus [cytosol] → 13,31-O-Didesmethyl-tacrolimus [extracellular]
   Evidence: PMID 10348790, 17965516, 12190331, 7534100 Closed in the default model.

229. demethylation of 31-O-desmethyl-tacrolimus to 13,31-O-Didesmethyl-tacrolimus in hepatocytes
   H+ + SAH + 31-DMT or M-II, 31-O-desmethyl tacrolimus → SAM + 13,31-O-Didesmethyl-tacrolimus  (endoplasmic reticulum)
   Evidence: PMID 12190331, 7536652, 17965516 Closed in the default model.

230. demthylation of tacrolimus to 13-O-desmethyl tacrolimus in hepatocytes
   H+ + SAH + Tacrolimus → SAM + 13-O-desmethyl tacrolimus, 13-DMT or M-I  (endoplasmic reticulum)
   Evidence: PMID 16501005, 12190331, 7536652, 1382896 Closed in the default model.

231. demthylation of 13-O-desmethyl tacrolimus to 13,15-O-didesmethyl tacrolimus in hepatocytes
   H+ + SAH + 13-O-desmethyl tacrolimus, 13-DMT or M-I → SAM + 13,15-O-didesmethyl tacrolimus  (endoplasmic reticulum)
   Evidence: PMID 16501005, 12190331, 7536652, 1382896 Closed in the default model.

232. 1513TACRitr
   13,15-O-didesmethyl tacrolimus [endoplasmic reticulum] → 13,15-O-didesmethyl tacrolimus [cytosol] Closed in the default model.

233. efflux of 13,15-O-didesmethyl tacrolimus into intestinal lumen by ABC transporter
   ATP [cytosol] + H2O [cytosol] + 13,15-O-didesmethyl tacrolimus [cytosol] → ADP [cytosol] + H+ [cytosol] + Pi [cytosol] + 13,15-O-didesmethyl tacrolimus [extracellular]
   Evidence: PMID 12190331 Closed in the default model.

234. exit of 13,15-O-didesmethyl tacrolimus into portal blood
   13,15-O-didesmethyl tacrolimus [cytosol] → 13,15-O-didesmethyl tacrolimus [extracellular]
   Evidence: PMID 12676880, 8732283, 12676880 Closed in the default model.

235. 13DMTitr
   13-O-desmethyl tacrolimus, 13-DMT or M-I [endoplasmic reticulum] → 13-O-desmethyl tacrolimus, 13-DMT or M-I [cytosol] Closed in the default model.

236. efflux of 13-O-desmethyl tacrolimus into intestinal lumen by ABC transporter
   ATP [cytosol] + H2O [cytosol] + 13-O-desmethyl tacrolimus, 13-DMT or M-I [cytosol] → ADP [cytosol] + H+ [cytosol] + Pi [cytosol] + 13-O-desmethyl tacrolimus, 13-DMT or M-I [extracellular]
   Evidence: PMID 12190331 Closed in the default model.

237. exit of 13-O-desmethyl tacrolimus into portal blood
   13-O-desmethyl tacrolimus, 13-DMT or M-I [cytosol] → 13-O-desmethyl tacrolimus, 13-DMT or M-I [extracellular]
   Evidence: PMID 12676880, 8732283, 12676880 Closed in the default model.

238. oxidation of 4-OH-midazolam to 1,4-Dihydroxy-midazolam in hepatocytes, EC 1.14.13.-, 1.14.14.1
   H+ + NADPH + O2 + 4-OH-midazolam → H2O + NADP+ + 1,4-Dihydroxy-midazolam  (endoplasmic reticulum)
   Genes: CYP3A5 or CYP3A4
   Evidence: PMID 8689807, 3196361, 8185679, 18256203, 17635335 Closed in the default model.

239. 14HMDZitr
   1,4-Dihydroxy-midazolam [endoplasmic reticulum] → 1,4-Dihydroxy-midazolam [cytosol] Closed in the default model.

240. efflux of 1,4-Dihydroxy-midazolam into hepatic vein
   1,4-Dihydroxy-midazolam [cytosol] → 1,4-Dihydroxy-midazolam [extracellular]
   Evidence: PMID 18256203, 7199324 Closed in the default model.

241. oxidation of 1-OH-midazolam to 1,4-Dihydroxy-midazolam in hepatocytes, EC 1.14.13.-, 1.14.14.1
   H+ + NADPH + O2 + 1'-OH-midazolam → H2O + NADP+ + 1,4-Dihydroxy-midazolam  (endoplasmic reticulum)
   Genes: CYP3A5 or CYP3A4
   Evidence: PMID 8689807, 3196361, 8185679, 18256203, 17635335 Closed in the default model.

242. demthylation of 15-O-desmethyl tacrolimus to 13,15-O-didesmethyl tacrolimus in hepatocytes
   H+ + SAH + 15-DMT or M-III, 15-O-desmethyl tacrolimus → SAM + 13,15-O-didesmethyl tacrolimus  (endoplasmic reticulum)
   Evidence: PMID 12190331, 7536652, 17965516 Closed in the default model.

243. demethylation of 15-O-desmethyl tacrolimus to 15, 31-O-Didesmethyl-tacrolimus in hepatocytes
   H+ + SAH + 15-DMT or M-III, 15-O-desmethyl tacrolimus → SAM + 15,31-O-Didesmethyl-tacrolimus  (endoplasmic reticulum)
   Evidence: PMID 12190331, 7536652, 17965516 Closed in the default model.

244. 1531TACRitr
   15,31-O-Didesmethyl-tacrolimus [endoplasmic reticulum] → 15,31-O-Didesmethyl-tacrolimus [cytosol] Closed in the default model.

245. efflux of 15, 31-O-Didesmethyl-tacrolimus into bile
   ATP [cytosol] + H2O [cytosol] + 15,31-O-Didesmethyl-tacrolimus [cytosol] → ADP [cytosol] + H+ [cytosol] + Pi [cytosol] + 15,31-O-Didesmethyl-tacrolimus [extracellular]
   Evidence: PMID 10348790, 17965516, 12190331, 7534100 Closed in the default model.

246. exit of 15, 31-O-Didesmethyl-tacrolimus into hepatic vein
   15,31-O-Didesmethyl-tacrolimus [cytosol] → 15,31-O-Didesmethyl-tacrolimus [extracellular]
   Evidence: PMID 10348790, 17965516, 12190331, 7534100 Closed in the default model.

247. demethylation of 31-O-desmethyl tacrolimus to 15, 31-O-Didesmethyl-tacrolimus in hepatocytes
   H+ + SAH + 31-DMT or M-II, 31-O-desmethyl tacrolimus → SAM + 15,31-O-Didesmethyl-tacrolimus  (endoplasmic reticulum)
   Evidence: PMID 12190331, 7536652, 17965516 Closed in the default model.

248. demethylation of tacrolimus to 15-O-desmethyl tacrolimus in hepatocytes
   H+ + SAH + Tacrolimus → SAM + 15-DMT or M-III, 15-O-desmethyl tacrolimus  (endoplasmic reticulum)
   Evidence: PMID 16501005, 12190331, 7536652, 1382896 Closed in the default model.

249. 15DMTitr
   15-DMT or M-III, 15-O-desmethyl tacrolimus [endoplasmic reticulum] → 15-DMT or M-III, 15-O-desmethyl tacrolimus [cytosol] Closed in the default model.

250. efflux of 15-O-desmethyl tacrolimus into intestinal lumen by ABC transporter
   ATP [cytosol] + H2O [cytosol] + 15-DMT or M-III, 15-O-desmethyl tacrolimus [cytosol] → ADP [cytosol] + H+ [cytosol] + Pi [cytosol] + 15-DMT or M-III, 15-O-desmethyl tacrolimus [extracellular]
   Evidence: PMID 12190331 Closed in the default model.

251. exit of 15-O-desmethyl tacrolimus into portal blood
   15-DMT or M-III, 15-O-desmethyl tacrolimus [cytosol] → 15-DMT or M-III, 15-O-desmethyl tacrolimus [extracellular]
   Evidence: PMID 12676880, 8732283, 12676880 Closed in the default model.

252. glucuronidation of 1-OH-midazolam in enterocytes
   UDP-glucuronate + 1'-OH-midazolam → H+ + UDP + 1'-OH-midazolam-glucuronide  (endoplasmic reticulum)
   Genes: UGT2B4 or UGT2B7 or UGT1A4
   Evidence: PMID 17998299 Closed in the default model.

253. 1HMDGLUCitr
   1'-OH-midazolam-glucuronide [endoplasmic reticulum] → 1'-OH-midazolam-glucuronide [cytosol] Closed in the default model.

254. oxidation of midazolam to 1-OH-midazolam in hepatocytes, EC 1.14.13.-, 1.14.14.1
   H+ + NADPH + O2 + Midazolam → H2O + NADP+ + 1'-OH-midazolam  (endoplasmic reticulum)
   Genes: CYP3A5 or CYP3A4
   Evidence: PMID 8689807, 3196361, 8185679, 18256203, 17635335 Closed in the default model.

255. 1OHMDZitr
   1'-OH-midazolam [endoplasmic reticulum] → 1'-OH-midazolam [cytosol] Closed in the default model.

256. efflux of 1-OH-midazolam into portal blood
   1'-OH-midazolam [cytosol] → 1'-OH-midazolam [extracellular]
   Evidence: PMID 17498391 Closed in the default model.

257. conversion of 2-hydroxy-atorvastatin-acid to its lactone form in hepatocytes
   ATP + 2-hydroxy-atorvastatin-acid / ortho-hydroxy-atorvastatin acid → AMP + PPi + 2-hydroxy-atorvastatin-lactone / ortho-hydroxy-atorvastatin lactone  (cytosol)
   Evidence: PMID 11038166, 14531725, 11950779 Closed in the default model.

258. conversion of 2-hydroxy-atorvastatin-lactone to its acid form in hepatocytes, EC 3.1.1.2
   H2O + 2-hydroxy-atorvastatin-lactone / ortho-hydroxy-atorvastatin lactone → H+ + 2-hydroxy-atorvastatin-acid / ortho-hydroxy-atorvastatin acid  (cytosol)
   Genes: PON3
   Evidence: PMID 11038166, 14531725, 11950779 Closed in the default model.

259. efflux of 2-hydroxy-atorvastatin-acid into bile
   ATP [cytosol] + H2O [cytosol] + 2-hydroxy-atorvastatin-acid / ortho-hydroxy-atorvastatin acid [cytosol] → ADP [cytosol] + H+ [cytosol] + Pi [cytosol] + 2-hydroxy-atorvastatin-acid / ortho-hydroxy-atorvastatin acid [extracellular]
   Genes: ABCC2 or ABCB1
   Evidence: PMID 17470524, 16258024 Closed in the default model.

260. uptake of 2-hydroxy-atorvastatin-acid into hepatocytes
   HCO3- [cytosol] + 2-hydroxy-atorvastatin-acid / ortho-hydroxy-atorvastatin acid [extracellular] → HCO3- [extracellular] + 2-hydroxy-atorvastatin-acid / ortho-hydroxy-atorvastatin acid [cytosol]
   Genes: SLCO1B1 or SLCO2B1 Closed in the default model.

261. efflux of 2-hydroxy-atorvastatin-acid into portal blood
   2-hydroxy-atorvastatin-acid / ortho-hydroxy-atorvastatin acid [cytosol] → 2-hydroxy-atorvastatin-acid / ortho-hydroxy-atorvastatin acid [extracellular]
   Evidence: PMID 14531725, 9804052, 12036392, 18720283 Closed in the default model.

262. efflux of 2-hydroxy-atorvastatin-lactone into bile
   ATP [cytosol] + H2O [cytosol] + 2-hydroxy-atorvastatin-lactone / ortho-hydroxy-atorvastatin lactone [cytosol] → ADP [cytosol] + H+ [cytosol] + Pi [cytosol] + 2-hydroxy-atorvastatin-lactone / ortho-hydroxy-atorvastatin lactone [extracellular]
   Genes: ABCC2 or ABCB1
   Evidence: PMID 17470524, 16258024 Closed in the default model.

263. uptake of 2-hydroxy-atorvastatin-lactone into hepatocytes
   HCO3- [cytosol] + 2-hydroxy-atorvastatin-lactone / ortho-hydroxy-atorvastatin lactone [extracellular] → HCO3- [extracellular] + 2-hydroxy-atorvastatin-lactone / ortho-hydroxy-atorvastatin lactone [cytosol]
   Genes: SLCO1B1 or SLCO2B1 Closed in the default model.

264. efflux of 2-hydroxy-atorvastatin-lactone into portal blood
   2-hydroxy-atorvastatin-lactone / ortho-hydroxy-atorvastatin lactone [cytosol] → 2-hydroxy-atorvastatin-lactone / ortho-hydroxy-atorvastatin lactone [extracellular]
   Evidence: PMID 14531725, 9804052, 12036392, 18720283 Closed in the default model.

265. glucuronidation of 2-hydroxy-atorvastatin-acid in hepatocytes, EC 2.4.1.17
   UDP-glucuronate + 2-hydroxy-atorvastatin-acid / ortho-hydroxy-atorvastatin acid → UDP + 2-hydroxy-atorvastatin-acyl-glucuronide  (endoplasmic reticulum)
   Genes: UGT1A3 or UGT1A4
   Evidence: PMID 17470524, 16258024 Closed in the default model.

266. 2HATVACIDGLUCitr
   2-hydroxy-atorvastatin-acyl-glucuronide [endoplasmic reticulum] → 2-hydroxy-atorvastatin-acyl-glucuronide [cytosol] Closed in the default model.

267. efflux of 2-hydroxy-atorvastatin-acyl-glucuronide into bile
   ATP [cytosol] + H2O [cytosol] + 2-hydroxy-atorvastatin-acyl-glucuronide [cytosol] → ADP [cytosol] + H+ [cytosol] + Pi [cytosol] + 2-hydroxy-atorvastatin-acyl-glucuronide [extracellular]
   Genes: ABCC2 or ABCB1
   Evidence: PMID 17470524, 16258024 Closed in the default model.

268. oxidation of atorvastatin acid to 2-hydroxy-atorvastatin-acid in hepatocytes, EC 1.14.13.-, 1.14.14.1
   H+ + NADPH + O2 + atorvastatin-acid → H2O + NADP+ + 2-hydroxy-atorvastatin-acid / ortho-hydroxy-atorvastatin acid  (endoplasmic reticulum)
   Genes: CYP3A5 or CYP2C8 or CYP3A4
   Evidence: PMID 14531725, 9804052, 12036392, 15998357, 16388406, 18720283 Closed in the default model.

269. 2HATVACIDitr
   2-hydroxy-atorvastatin-acid / ortho-hydroxy-atorvastatin acid [endoplasmic reticulum] → 2-hydroxy-atorvastatin-acid / ortho-hydroxy-atorvastatin acid [cytosol] Closed in the default model.

270. glucuronidation of 2-hydroxy-atorvastatin-lactone in hepatocytes, EC 2.4.1.17
   UDP-glucuronate + 2-hydroxy-atorvastatin-lactone / ortho-hydroxy-atorvastatin lactone → H+ + UDP + 2-hydroxy-atorvastatin-lactone-glucuronide  (endoplasmic reticulum)
   Genes: UGT1A3 or UGT1A4
   Evidence: PMID 17470524, 16258024 Closed in the default model.

271. 2HATVLACGLUCitr
   2-hydroxy-atorvastatin-lactone-glucuronide [endoplasmic reticulum] → 2-hydroxy-atorvastatin-lactone-glucuronide [cytosol] Closed in the default model.

272. efflux of 2-hydroxy-atorvastatin-lactone-glucuronide into bile
   ATP [cytosol] + H2O [cytosol] + 2-hydroxy-atorvastatin-lactone-glucuronide [cytosol] → ADP [cytosol] + H+ [cytosol] + Pi [cytosol] + 2-hydroxy-atorvastatin-lactone-glucuronide [extracellular]
   Genes: ABCC2 or ABCB1
   Evidence: PMID 17470524, 16258024 Closed in the default model.

273. oxidation of atorvastatin lactone to 2-hydroxy-atorvastatin-lactone in hepatocytes, EC 1.14.13.-, 1.14.14.1
   H+ + NADPH + O2 + atorvastatin-lactone → H2O + NADP+ + 2-hydroxy-atorvastatin-lactone / ortho-hydroxy-atorvastatin lactone  (endoplasmic reticulum)
   Genes: CYP3A5 or CYP3A4
   Evidence: PMID 14531725, 9804052, 12036392, 15998357, 16388406, 18720283 Closed in the default model.

274. demethylation of tacrolimus to 31-O-desmethyl tacrolimus in hepatocytes
   H+ + SAH + Tacrolimus → SAM + 31-DMT or M-II, 31-O-desmethyl tacrolimus  (endoplasmic reticulum)
   Evidence: PMID 16501005, 12190331, 7536652, 1382896 Closed in the default model.

275. 31DMTitr
   31-DMT or M-II, 31-O-desmethyl tacrolimus [endoplasmic reticulum] → 31-DMT or M-II, 31-O-desmethyl tacrolimus [cytosol] Closed in the default model.

276. efflux of 31-O-desmethyl tacrolimus into intestinal lumen by ABC transporter
   ATP [cytosol] + H2O [cytosol] + 31-DMT or M-II, 31-O-desmethyl tacrolimus [cytosol] → ADP [cytosol] + H+ [cytosol] + Pi [cytosol] + 31-DMT or M-II, 31-O-desmethyl tacrolimus [extracellular]
   Evidence: PMID 12190331 Closed in the default model.

277. exit of 31-O-desmethyl tacrolimus into portal blood
   31-DMT or M-II, 31-O-desmethyl tacrolimus [cytosol] → 31-DMT or M-II, 31-O-desmethyl tacrolimus [extracellular]
   Evidence: PMID 12676880, 8732283, 12676880 Closed in the default model.

278. formation of 3,5-dihydrodoil simvastatin, EC 1.14.13.-, 1.14.14.1
   H+ + NADPH + O2 + simvastatin lactone form → NADP+ + 3',5'-dihydrodiol-simvastatin-lactone form  (endoplasmic reticulum)
   Genes: CYP2D6 or CYP3A5 or CYP2C8 or CYP3A4
   Evidence: PMID 9321523 Closed in the default model.

279. 35DSMVitr
   3',5'-dihydrodiol-simvastatin-lactone form [endoplasmic reticulum] → 3',5'-dihydrodiol-simvastatin-lactone form [cytosol] Closed in the default model.

280. efflux of 3,5-dihydrodiol-simvastatin-lactone form into bile
   ATP [cytosol] + H2O [cytosol] + 3',5'-dihydrodiol-simvastatin-lactone form [cytosol] → ADP [cytosol] + H+ [cytosol] + Pi [cytosol] + 3',5'-dihydrodiol-simvastatin-lactone form [extracellular] Closed in the default model.

281. conversion of 3-hydroxy-lovastatin lactone to acid form, EC 3.1.1.2
   H2O + 3''-hydroxy-lovastatin lactone form → H+ + 3''-hydroxy-lovastatin acid form  (cytosol)
   Genes: PON3
   Evidence: PMID 1929403 Closed in the default model.

282. release of 3-hydroxy-lovastatin acid form into bile
   ATP [cytosol] + H2O [cytosol] + 3''-hydroxy-lovastatin acid form [cytosol] → ADP [cytosol] + H+ [cytosol] + Pi [cytosol] + 3''-hydroxy-lovastatin acid form [extracellular]
   Evidence: PMID 1929403 Closed in the default model.

283. conversion of 3-hydroxy simvastatin lactone to acid form, EC 3.1.1.2
   H2O + 3'-hydroxy-simvastatin-lactone form → H+ + 3'-hydroxy-simvastatin-acid form  (cytosol)
   Genes: PON3
   Evidence: PMID 1976071, 9321523 Closed in the default model.

284. efflux of 3-hydroxy-simvastatin-acid form into bile
   ATP [cytosol] + H2O [cytosol] + 3'-hydroxy-simvastatin-acid form [cytosol] → ADP [cytosol] + H+ [cytosol] + Pi [cytosol] + 3'-hydroxy-simvastatin-acid form [extracellular] Closed in the default model.

285. acid catalyzed rearrangement of 6-beta-hydroxy-simvastatin to 3-hydroxy simvastatin, EC 1.14.13.-, 1.14.14.1
   6'-beta-hydroxy simvastatin lactone → 3'-hydroxy-simvastatin-lactone form  (endoplasmic reticulum)
   Genes: CYP2D6 or CYP3A5 or CYP2C8 or CYP3A4
   Evidence: PMID 9321523, 9804052, 1976071, 1971563, 15998357, 9217719, 16388406 Closed in the default model.

Subsystem: Drug metabolism